Glycine and Serine Metabolism in Neisseria sicca FDAARGOS 260
Subsystem of EMBL GEMs Neisseria sicca FDAARGOS 260, a genome-scale metabolic model of Neisseria sicca FDAARGOS 260. It holds 9 reactions and 8 genes.
The model file names no subsystems; reactions are grouped by the subsystem or pathway that their identifiers have in BiGG, VMH, KEGG or MetaCyc, so a group may be only a fragment of its pathway.

1. D-serine dehydrogenase
   Nicotinamide adenine dinucleotide phosphate + D-Serine <-> 2-Aminomalonate semialdehyde + H+ + Nicotinamide adenine dinucleotide phosphate - reduced  (cytosol)
   Genes: WP_019270063.1

2. L-serine dehydrogenase, EC 1.1.1.276
   Nicotinamide adenine dinucleotide phosphate + L-Serine <-> 2-Aminomalonate semialdehyde + H+ + Nicotinamide adenine dinucleotide phosphate - reduced  (cytosol)
   Genes: WP_019270063.1

3. Phosphoglycerate dehydrogenase, EC 1.1.1.95
   3-Phospho-D-glycerate + Nicotinamide adenine dinucleotide -> 3-Phosphohydroxypyruvate + H+ + Nicotinamide adenine dinucleotide - reduced  (cytosol)

4. Phosphoserine transaminase, EC 2.6.1.52
   3-Phosphohydroxypyruvate + L-Glutamate -> 2-Oxoglutarate + O-Phospho-L-serine  (cytosol)
   Genes: WP_080614375.1

5. Phosphoserine phosphatase (L-serine), EC 3.1.3.3
   H2O + O-Phospho-L-serine -> Phosphate + L-Serine  (cytosol)
   Genes: WP_003765481.1 or WP_060975233.1 or WP_080613338.1

6. Glycine hydroxymethyltransferase, reversible, EC 2.1.2.1
   L-Serine + 5,6,7,8-Tetrahydrofolate <-> Glycine + H2O + 5,10-Methylenetetrahydrofolate  (cytosol)
   Genes: WP_060974415.1

7. Glycine C-acetyltransferase, EC 2.3.1.37
   Acetyl-CoA + Glycine <-> L-2-Amino-3-oxobutanoate + Coenzyme A  (cytosol)

8. L-serine deaminase, EC 4.3.1.19
   L-Serine -> Ammonium + Pyruvate  (cytosol)
   Genes: WP_080613477.1 or WP_080614110.1

9. D-serine deaminase, EC 4.3.1.18
   D-Serine -> Ammonium + Pyruvate  (cytosol)
   Genes: WP_080613477.1